Nucleotide metabolism in Homo sapiens
Subsystem of genericHuman2 (SysBioChalmers/LiverCellMetabolismSimulation), a genome-scale metabolic model of Homo sapiens. It holds 124 reactions and 156 genes.

1. HMR_3965, EC 3.6.1.23
   dUDP + H2O -> dUMP + Pi  (cytosol)
   Genes: DUT

2. HMR_3968, EC 2.7.4.9
   ADP + dUDP <-> ATP + dUMP  (cytosol)
   Genes: DTYMK

3. Nucleoside-Triphosphate Diphosphatase (HMR_3966), EC 3.6.1.19
   ATP + H2O -> AMP + PPi  (mitochondrion)
   Genes: ITPA

4. HMR_3967, EC 2.7.4.14
   CDP + GDP <-> CMP + GTP  (cytosol)
   Genes: CMPK1

5. HMR_3999, EC 3.6.1.5
   ADP + H2O -> AMP + Pi  (compartment s)
   Genes: ENTPD1 or ENTPD3 or ENTPD8

6. HMR_4024, EC 2.7.4.14, 2.7.4.25
   ADP + CDP <-> ATP + CMP  (cytosol)
   Genes: CMPK1

7. HMR_4026, EC 2.7.4.14
   ADP + CDP <-> ATP + CMP  (mitochondrion)
   Genes: CMPK2

8. HMR_4054, EC 2.7.1.21
   ATP + thymidine -> ADP + dTMP  (cytosol)
   Genes: TK1

9. HMR_4061, EC 3.6.1.39, 3.6.1.5
   H2O + UTP -> Pi + UDP  (compartment s)
   Genes: ENTPD1 or ENTPD3 or ENTPD8

10. HMR_4083
   adenosine + ATP -> ADP + AMP  (mitochondrion)

11. HMR_4136, EC 3.6.5.1, 3.6.5.2, 3.6.5.3, 3.6.5.4, 3.6.5.5, 3.6.5.6
   GTP + H2O -> GDP + Pi  (compartment s)
   Genes: ENTPD2 or DNM2 or DNM1L or DNM1 or ENTPD1 or ENTPD3 or CANT1 or ENTPD5 or ENTPD8 or ENTPD4 or ENTPD6 or DNM3 or EEF1A2 or EFL1 or EEF1A1 or GFM2 or EEF2 or GFM1 or TUFM

12. HMR_4180, EC 2.7.1.48
   ATP + cytidine -> ADP + CMP  (cytosol)
   Genes: UCK1 or UCK2 or UCKL1

13. HMR_4185, EC 2.7.7.4
   ATP + sulfate -> adenylyl sulfate + PPi  (cytosol)
   Genes: PAPSS1 or PAPSS2

14. HMR_4186, EC 2.7.1.25
   adenylyl sulfate + ATP -> ADP + PAPS  (cytosol)
   Genes: PAPSS1 or PAPSS2

15. HMR_4342, EC 3.6.1.5, 3.6.1.6
   H2O + IDP -> IMP + Pi  (compartment s)
   Genes: ENTPD2 or ENTPD1 or ENTPD3 or CANT1 or ENTPD5 or ENTPD8 or ENTPD4 or ENTPD6

16. HMR_4344, EC 1.3.1.1
   5,6-Dihydrouracil + NAD+ -> H+ + NADH + uracil  (cytosol)

17. HMR_4680, EC 2.4.2.3
   2-deoxy-D-ribose-1-phosphate + uracil <-> deoxyuridine + Pi  (cytosol)
   Genes: UPP2 or UPP1

18. HMR_4641, EC 2.7.1.21
   ATP + deoxyuridine -> ADP + dUMP  (cytosol)
   Genes: TK1

19. HMR_4483, EC 2.7.1.21
   ATP + thymidine -> ADP + dTMP  (mitochondrion)
   Genes: TK2

20. HMR_4516, EC 3.6.1.12
   dCDP + H2O -> dCMP + Pi  (cytosol)
   Genes: DCTPP1

21. HMR_4507, EC 3.5.4.12
   dCMP + H2O -> dUMP + NH3  (cytosol)
   Genes: DCTD

22. HMR_8450, EC 2.7.4.14
   dCDP + dGDP <-> dCMP + dGTP  (cytosol)
   Genes: CMPK1

23. HMR_8452, EC 2.7.4.14
   2 dCDP <-> dCMP + dCTP  (cytosol)
   Genes: CMPK1

24. HMR_8454, EC 2.7.4.14
   dADP + dCDP <-> dATP + dCMP  (cytosol)
   Genes: CMPK1

25. HMR_7160, EC 2.7.7.7
   0.3 dATP + 0.2 dCTP + 0.2 dGTP + 0.3 dTTP -> DNA + PPi  (cytosol)
   Genes: REV3L or POLA2 or POLQ or POLD1 or POLB or POLD3 or POLE2 or POLI or POLA1 or POLD2 or RFC5 or TENT4A or POLE4 or POLK or POLM or POLN or MYBBP1A or POLG or POLE3 or POLL or POLH or POLD4 or POLE or POLG2

26. HMR_7163, EC 3.1.11.2
   DNA + H2O -> 0.3 dAMP + 0.2 dCMP + 0.2 dGMP + 0.3 dTMP  (cytosol)
   Genes: RAD1 or RAD9A or TREX2 or TREX1

27. HMR_8456, EC 2.7.4.14
   dCDP + UDP <-> dCMP + UTP  (cytosol)
   Genes: CMPK1

28. HMR_8463, EC 2.7.4.14
   CDP + dCDP <-> CTP + dCMP  (cytosol)
   Genes: CMPK1

29. HMR_7161, EC 2.7.7.6, 2.7.7.19, 2.7.7.52
   0.18 ATP + 0.3 CTP + 0.34 GTP + 0.18 UTP -> PPi + RNA  (cytosol)
   Genes: POLR2J or POLR3B or RIPOR1 or POLR2B or POLR3E or POLR1H or POLR1A or TUT7 or PAPOLA or POLR2E or POLRMT or POLR2F or POLR2C or POLR2I or MTPAP or POLR3G or PAPOLG or POLR3GL or POLR1B or POLR3F or TUT4 or POLR1E or POLR2D or POLR2K or POLR3A or TUT1 or POLR3K or POLR2H or TENT2 or POLR2G or POLR3D or POLR1C or REG3A or POLR2L or NQO1 or ENSG00000181222 or POLR3C or ENSG00000186184 or PAPOLB

30. HMR_7164, EC 3.1.11.2
   H2O + RNA -> 0.18 AMP + 0.3 CMP + 0.34 GMP + 0.18 UMP  (cytosol)
   Genes: RAD1 or RAD9A or TREX2 or TREX1

31. HMR_7863, EC 2.7.4.14
   CDP + UDP <-> CTP + UMP  (cytosol)
   Genes: CMPK1

32. HMR_8465, EC 2.7.4.14
   2 CDP <-> CMP + CTP  (cytosol)
   Genes: CMPK1

33. HMR_7865, EC 2.7.4.14
   2 UDP <-> UMP + UTP  (cytosol)
   Genes: CMPK1

34. HMR_7867, EC 2.7.4.14
   GDP + UDP <-> GTP + UMP  (cytosol)
   Genes: CMPK1

35. HMR_7869, EC 2.7.4.14
   dADP + UDP <-> dATP + UMP  (cytosol)
   Genes: CMPK1

36. HMR_8469, EC 2.7.4.14
   CDP + dADP <-> CMP + dATP  (cytosol)
   Genes: CMPK1

37. HMR_7871, EC 2.7.4.14
   dCDP + UDP <-> dCTP + UMP  (cytosol)
   Genes: CMPK1

38. HMR_8471, EC 2.7.4.14
   CDP + dCDP <-> CMP + dCTP  (cytosol)
   Genes: CMPK1

39. HMR_7873, EC 2.7.4.14
   dGDP + UDP <-> dGTP + UMP  (cytosol)
   Genes: CMPK1

40. HMR_8448, EC 2.7.4.14
   CDP + dGDP <-> CMP + dGTP  (cytosol)
   Genes: CMPK1

41. HMR_8467, EC 2.7.4.14
   CDP + UDP <-> CMP + UTP  (cytosol)
   Genes: CMPK1

42. HMR_4601, EC 2.7.1.113
   ATP + deoxyguanosine -> ADP + dGMP  (mitochondrion)
   Genes: DGUOK

43. HMR_8481
   dADP + dGDP <-> dATP + dGMP  (mitochondrion)

44. HMR_4633, EC 2.7.1.76
   ATP + deoxyadenosine -> ADP + dAMP  (cytosol)
   Genes: ADA

45. HMR_4806, EC 2.1.2.2
   10-formyl-THF + GAR -> N-formyl-GAR + THF  (cytosol)
   Genes: GART

46. HMR_5394, EC 3.5.4.15
   guanosine + H2O -> NH3 + xanthosine  (cytosol)

47. HMR_7162, EC 2.7.7.8
   0.18 ADP + 0.3 CDP + 0.34 GDP + 0.18 UDP -> Pi + RNA  (cytosol)
   Genes: PNPT1

48. HMR_7713, EC 3.1.3.5
   AMP + H2O -> adenosine + Pi  (compartment l)
   Genes: NT5E

49. HMR_7716, EC 3.1.3.5
   H2O + UMP -> Pi + uridine  (compartment l)
   Genes: NT5E

50. HMR_7721, EC 3.1.3.5
   CMP + H2O -> cytidine + Pi  (compartment l)
   Genes: NT5E

51. HMR_7725, EC 3.1.3.-
   dTMP + H2O -> Pi + thymidine  (compartment l)
   Genes: NT5C

52. HMR_7728, EC 3.1.3.5
   GMP + H2O -> guanosine + Pi  (compartment l)
   Genes: NT5E

53. HMR_7800, EC 2.7.4.3
   ADP + GDP -> AMP + GTP  (cytosol)
   Genes: AK5 Closed in the default model.

54. HMR_7801, EC 2.7.4.10
   ADP + GDP <-> AMP + GTP  (mitochondrion)
   Genes: AK3

55. HMR_7802, EC 2.7.4.3
   2 dADP -> dAMP + dATP  (cytosol)
   Genes: AK5 Closed in the default model.

56. HMR_7866, EC 2.7.4.14
   2 UDP <-> UMP + UTP  (nucleus)
   Genes: CMPK1

57. HMR_7864, EC 2.7.4.14
   CDP + UDP <-> CTP + UMP  (nucleus)
   Genes: CMPK1

58. HMR_7885, EC 2.7.4.6
   ADP + CTP <-> ATP + CDP  (nucleus)
   Genes: NME1-NME2 or NME1

59. HMR_8449, EC 2.7.4.14
   CDP + dGDP <-> CMP + dGTP  (nucleus)
   Genes: CMPK1

60. HMR_7874, EC 2.7.4.14
   dGDP + UDP <-> dGTP + UMP  (nucleus)
   Genes: CMPK1

61. HMR_7888, EC 2.7.4.6
   ADP + dGTP <-> ATP + dGDP  (nucleus)
   Genes: NME1-NME2 or NME1

62. HMR_8451, EC 2.7.4.14
   dCDP + dGDP <-> dCMP + dGTP  (nucleus)
   Genes: CMPK1

63. HMR_8453, EC 2.7.4.14
   2 dCDP <-> dCMP + dCTP  (nucleus)
   Genes: CMPK1

64. HMR_8455, EC 2.7.4.14
   dADP + dCDP <-> dATP + dCMP  (nucleus)
   Genes: CMPK1

65. HMR_7870, EC 2.7.4.14
   dADP + UDP <-> dATP + UMP  (nucleus)
   Genes: CMPK1

66. HMR_7892, EC 2.7.4.6
   ADP + dATP <-> ATP + dADP  (nucleus)
   Genes: NME1-NME2 or NME1

67. HMR_8470, EC 2.7.4.14
   CDP + dADP <-> CMP + dATP  (nucleus)
   Genes: CMPK1

68. HMR_7868, EC 2.7.4.14
   GDP + UDP <-> GTP + UMP  (nucleus)
   Genes: CMPK1

69. HMR_7872, EC 2.7.4.14
   dCDP + UDP <-> dCTP + UMP  (nucleus)
   Genes: CMPK1

70. HMR_7891, EC 2.7.4.6
   ADP + dCTP <-> ATP + dCDP  (nucleus)
   Genes: NME1-NME2 or NME1

71. HMR_8457, EC 2.7.4.14
   dCDP + UDP <-> dCMP + UTP  (nucleus)
   Genes: CMPK1

72. HMR_8459, EC 2.7.4.14
   ADP + dCDP <-> ATP + dCMP  (nucleus)
   Genes: CMPK1

73. HMR_8460, EC 2.7.4.14
   CDP + dCDP <-> CTP + dCMP  (nucleus)
   Genes: CMPK1

74. HMR_8466, EC 2.7.4.14
   2 CDP <-> CMP + CTP  (nucleus)
   Genes: CMPK1

75. HMR_8462, EC 2.7.4.14
   dCDP + GDP <-> dCMP + GTP  (nucleus)
   Genes: CMPK1

76. HMR_8478, EC 2.7.1.74
   ADP + dCMP <-> ATP + deoxycytidine  (nucleus)
   Genes: DCK

77. HMR_8479, EC 2.7.1.74
   dCMP + UDP <-> deoxycytidine + UTP  (nucleus)
   Genes: DCK

78. HMR_8480, EC 3.5.4.5
   deoxycytidine + H2O -> deoxyuridine + NH3  (nucleus)
   Genes: AICDA Closed in the default model.

79. HMR_7884, EC 2.7.4.6
   ADP + UTP <-> ATP + UDP  (nucleus)
   Genes: NME1-NME2 or NME1

80. HMR_8468, EC 2.7.4.14
   CDP + UDP <-> CMP + UTP  (nucleus)
   Genes: CMPK1

81. HMR_8472, EC 2.7.4.14
   CDP + dCDP <-> CMP + dCTP  (nucleus)
   Genes: CMPK1

82. HMR_7876, EC 2.7.4.14
   ADP + UDP <-> ATP + UMP  (nucleus)
   Genes: CMPK1

83. HMR_8458, EC 2.7.4.14
   ADP + CDP <-> ATP + CMP  (nucleus)
   Genes: CMPK1

84. HMR_8464, EC 2.7.4.14
   CDP + GDP <-> CMP + GTP  (nucleus)
   Genes: CMPK1

85. HMR_7875, EC 2.7.4.14
   ADP + UDP -> ATP + UMP  (mitochondrion)
   Genes: CMPK2 Closed in the default model.

86. HMR_7717
   H2O + UMP -> Pi + uridine  (mitochondrion)
   Genes: NT5M Closed in the default model.

87. HMR_7878, EC 2.7.4.6
   ADP + dITP <-> ATP + dIDP  (cytosol)
   Genes: NME1-NME2 or NME3 or NME4 or NME5 or ENSG00000123009 or NME7 or NME6 or NME1 or NME2

88. HMR_7879, EC 3.6.1.19
   dITP + H+ + H2O -> dIMP + PPi  (cytosol)
   Genes: ITPA

89. HMR_7880, EC 3.1.3.-
   dIMP + H2O -> deoxyinosine + H+ + Pi  (cytosol)
   Genes: NT5C

90. HMR_7881, EC 2.7.4.6
   ADP + dITP <-> ATP + dIDP  (nucleus)
   Genes: NME1-NME2 or NME1

91. HMR_7882, EC 2.7.4.6
   ADP + GTP <-> ATP + GDP  (nucleus)
   Genes: NME1-NME2 or NME1

92. HMR_7883, EC 2.7.4.6
   ADP + UTP <-> ATP + UDP  (mitochondrion)
   Genes: NME4

93. HMR_7886, EC 2.7.4.6
   ADP + dTTP <-> ATP + dTDP  (mitochondrion)
   Genes: NME4

94. HMR_7887, EC 2.7.4.6
   ADP + dTTP <-> ATP + dTDP  (nucleus)
   Genes: NME1-NME2 or NME1

95. HMR_7889, EC 2.7.4.6
   ADP + dUTP <-> ATP + dUDP  (nucleus)
   Genes: NME1-NME2 or NME1

96. HMR_7890, EC 2.7.4.6
   ADP + dCTP <-> ATP + dCDP  (mitochondrion)
   Genes: NME4

97. HMR_7893, EC 2.7.4.6
   ADP + ITP <-> ATP + IDP  (nucleus)
   Genes: NME1-NME2 or NME1

98. HMR_7894, EC 2.7.4.6
   ADP + dITP -> ATP + dIDP  (mitochondrion)
   Genes: NME4 Closed in the default model.

99. HMR_7895, EC 2.7.4.6
   ADP + ITP -> ATP + IDP  (mitochondrion)
   Genes: NME4 Closed in the default model.

100. HMR_8083, EC 3.1.4.35
   cGMP + H2O -> GMP  (nucleus)
   Genes: PDE4A or PDE8A or PDE6C or PDE4C or ENSG00000112541 or PDE8B or PDE4D or PDE1A or PDE1B or PDE11A or PDE6A or PDE6B or IL18BP or PDE5A or PDE6H or PDE3B or PDE1C or PDE6D or PDE9A or PDE7B or PDE3A or PDE4B or PDE6G or PDE2A or PDE7A

101. HMR_8085, EC 3.1.4.17
   cGMP + H2O -> GMP  (Golgi apparatus)
   Genes: PDE4A or PDE8A or PDE6C or PDE4C or ENSG00000112541 or PDE8B or PDE4D or PDE1A or PDE1B or PDE11A or PDE6A or PDE6B or IL18BP or PDE5A or PDE6H or PDE3B or PDE1C or PDE6D or PDE9A or PDE7B or PDE3A or PDE4B or PDE6G or PDE2A or PDE7A

102. HMR_8087, EC 3.1.4.17
   cAMP + H2O -> AMP  (Golgi apparatus)
   Genes: PDE4A or PDE8A or PDE6C or PDE4C or ENSG00000112541 or PDE8B or PDE4D or PDE1A or PDE1B or PDE11A or PDE6A or PDE6B or IL18BP or PDE5A or PDE6H or PDE3B or PDE1C or PDE6D or PDE9A or PDE7B or PDE3A or PDE4B or PDE6G or PDE2A or PDE7A

103. HMR_8443, EC 3.6.1.13
   ADP-glucose + H2O -> AMP + glucose-1-phosphate  (cytosol)
   Genes: NUDT5 or NUDT9 or ADPRM

104. HMR_8444, EC 3.6.1.13
   ADP-mannose + H2O -> AMP + mannose-1-phosphate  (cytosol)
   Genes: NUDT5 or NUDT9 or ADPRM

105. HMR_8445
   ATP + cytidine -> ADP + CMP  (mitochondrion)

106. HMR_8446, EC 3.5.4.5
   cytidine + H2O -> NH3 + uridine  (nucleus)
   Genes: AICDA Closed in the default model.

107. HMR_8461, EC 2.7.4.3
   dCDP + GDP -> dCMP + GTP  (cytosol)
   Genes: AK5 Closed in the default model.

108. HMR_8473, EC 3.5.4.4
   deoxyadenosine + H2O -> deoxyinosine + NH3  (compartment s)
   Genes: ADA

109. HMR_8474, EC 3.6.1.5, 3.6.1.6, 3.6.1.42
   ATP + 2 H2O -> AMP + 2 Pi  (compartment s)
   Genes: ENTPD2 or ENTPD1 or ENTPD3 or CANT1 or ENTPD5 or ENTPD8 or ENTPD4 or ENTPD6

110. HMR_8477
   ADP + dCMP <-> ATP + deoxycytidine  (mitochondrion)

111. HMR_8482, EC 1.8.1.9
   H+ + NADPH + oxidized thioredoxin -> NADP+ + thioredoxin  (mitochondrion)
   Genes: TXNRD2 or TXNRD3 or TXNRD1

112. HMR_8483, EC 3.6.1.23
   dUTP + H2O -> dUMP + PPi  (nucleus)
   Genes: DUT

113. HMR_8484
   ATP + inosine -> ADP + IMP  (mitochondrion)

114. HMR_8485, EC 3.6.1.6
   H2O + UDP -> Pi + UMP  (Golgi apparatus)
   Genes: CANT1 or ENTPD4 or ENTPD6

115. HMR_8486, EC 2.4.2.1
   adenosine + Pi <-> adenine + ribose-1-phosphate  (cytosol)
   Genes: PNP

116. HMR_8487, EC 3.1.3.5
   H2O + UMP -> Pi + uridine  (compartment s)
   Genes: NT5E or NT5C3A

117. HMR_8488, EC 3.6.1.19
   H2O + XTP -> PPi + xanthosine-5-phosphate  (cytosol)
   Genes: ITPA

118. HMR_8489, EC 3.6.1.19
   H2O + ITP -> IMP + PPi  (cytosol)
   Genes: ITPA

119. HMR_8493, EC 3.1.3.2
   dCMP + H2O -> deoxycytidine + Pi  (compartment l)
   Genes: ACP2 Closed in the default model.

120. HMR_8494, EC 3.1.3.2
   dAMP + H2O -> deoxyadenosine + Pi  (compartment l)
   Genes: ACP2 Closed in the default model.

121. HMR_8495, EC 3.1.3.2
   dGMP + H2O -> deoxyguanosine + Pi  (compartment l)
   Genes: ACP2 Closed in the default model.

122. HMR_4640, EC 2.7.4.4, 2.7.4.9
   ATP + dUMP -> ADP + dUDP  (mitochondrion)
   Genes: DTYMK

123. HMR_6625, EC 2.7.1.21
   ATP + deoxyuridine -> ADP + dUMP  (mitochondrion)
   Genes: TK2

124. HMR_6626, EC 3.1.3.-
   dUMP + H2O -> deoxyuridine + Pi  (mitochondrion)
   Genes: NT5C or NT5M